One subsystem of blankName (saracardoso/Metabolic_Models), a genome-scale metabolic model of Homo sapiens: 94 reactions and 109 genes.

1. MAR00448, EC 2.7.1.30
   ATP + glycerol => ADP + H+ + sn-glycerol-3-phosphate  (mitochondria)
   Genes: GK5 or GK2 or GK or GK3
   Evidence: PMID 6316940

2. MAR00579, EC 2.3.1.15
   sn-glycerol-3-phosphate + acyl-CoA pool => CoA + 1-acylglycerol-3P pool  (mitochondria)
   Genes: GPAM or GPAT3 or GPAT4 or GPAT2
   Evidence: PMID 12573444, 17170135, 17389595

3. MAR00580, EC 2.3.1.51
   1-acylglycerol-3P pool + acyl-CoA pool => CoA + phosphatidate-CL pool  (mitochondria)
   Genes: ABHD5 or AGPAT4 or MBOAT2 or AGPAT5 or AGPAT3 or AGPAT2 or MBOAT1 or LCLAT1 or AGPAT1
   Evidence: PMID 16620771

4. MAR00581, EC 2.7.7.41
   CTP + H+ + phosphatidate-CL pool => CDP-diacylglycerol-CL pool + PPi  (mitochondria)
   Genes: CDS2 or CDS1
   Evidence: PMID 1330695, 9115637

5. MAR00582, EC 2.7.8.5
   CDP-diacylglycerol-CL pool + sn-glycerol-3-phosphate => CMP + H+ + PGP-CL pool  (mitochondria)
   Genes: PGS1
   Evidence: PMID 10799718, 12531542, 566612

6. MAR00584, EC 3.1.3.27
   H2O + PGP-CL pool => PG-CL pool + Pi  (mitochondria)
   Evidence: PMID 10799718, 12531542, 566612

7. MAR00586, EC 2.7.8.-
   CDP-diacylglycerol-CL pool + PG-CL pool => CL pool + CMP + H+  (mitochondria)
   Genes: CRLS1
   Evidence: PMID 10799718, 12531542, 1550861, 566612, 7833797

8. MAR00481, EC 1.1.1.8
   DHAP + H+ + NADH => NAD+ + sn-glycerol-3-phosphate  (peroxisome)
   Genes: GPD1L or GPD1
   Evidence: PMID 17045662, 7772607 Closed in the default model.

9. MAR00589, EC 2.3.1.51
   1-acylglycerol-3P pool + acyl-CoA pool => CoA + phosphatidate-LD-PC pool  (cytosol)
   Genes: ABHD5 or AGPAT4 or MBOAT2 or AGPAT5 or AGPAT3 or AGPAT2 or MBOAT1 or LCLAT1 or AGPAT1
   Evidence: PMID 16620771 Closed in the default model.

10. MAR00597, EC 3.1.3.4
   H2O + phosphatidate-LD-PC pool => 1,2-diacylglycerol-LD-PC pool + Pi  (cytosol)
   Genes: PLPP1 or LPIN2 or PLPPR2 or PLPPR4 or PLPPR3 or LPIN3 or LPIN1 or PLPP2 or PLPP5 or PLPP3 or PLPP4
   Evidence: PMID 8403799, 9370313 Closed in the default model.

11. MAR00625, EC 2.7.8.2
   1,2-diacylglycerol-LD-PC pool + CDP-choline => CMP + H+ + PC-LD pool  (cytosol)
   Genes: CHPT1 or CEPT1
   Evidence: PMID 3029085, 6295501 Closed in the default model.

12. MAR00623, EC 2.7.8.29
   PC-LD pool + serine => choline + PS-LD pool  (cytosol)
   Genes: PTDSS1
   Evidence: PMID 10718344, 10600531

13. MAR00636, EC 2.7.1.32
   ATP + choline => ADP + H+ + phosphocholine  (cytosol)
   Genes: CHKB or CHKA
   Evidence: PMID 11964179, 1618328, 199433, 9370318 Closed in the default model.

14. MAR00638, EC 2.7.7.15
   CTP + H+ + phosphocholine => CDP-choline + PPi  (cytosol)
   Genes: PCYT1B or PCYT1A
   Evidence: PMID 10480912, 2557076, 8385107, 9593753

15. MAR00468, EC 2.7.8.2
   1,2-diacylglycerol-bile-PC pool + CDP-choline => bile-PC pool + CMP + H+  (cytosol)
   Genes: CHPT1 or CEPT1
   Evidence: PMID 3029085, 6295501 Closed in the default model.

16. MAR08424, EC 3.1.3.75
   H2O + phosphocholine => choline + Pi  (cytosol)
   Genes: PHOSPHO1 Closed in the default model.

17. MAR00640, EC 2.3.1.6
   acetyl-CoA + choline => acetylcholine + CoA  (cytosol)
   Genes: CHAT Closed in the default model.

18. MAR00641, EC 3.1.1.7, 3.1.1.8
   acetylcholine + H2O => acetate + choline + H+  (cytosol)
   Genes: ACHE or BCHE Closed in the default model.

19. MAR00627, EC 4.1.1.65
   H+ + PS-LD pool => CO2 + PE-LD pool  (cytosol)
   Genes: PISD

20. MAR00622, EC 2.7.8.29
   PE-LD pool + serine => ethanolamine + PS-LD pool  (cytosol)
   Genes: PTDSS2
   Evidence: PMID 15052332

21. MAR00647, EC 4.3.1.7
   ethanolamine => acetaldehyde + H+ + NH3  (cytosol) Closed in the default model.

22. MAR00648, EC 2.7.1.82
   ATP + ethanolamine => ADP + ethanolamine-phosphate + H+  (cytosol)
   Genes: CHKB or CHKA or ETNK1 or ETNK2
   Evidence: PMID 216713, 9370318

23. MAR00649, EC 3.1.3.75
   ethanolamine-phosphate + H2O => ethanolamine + Pi  (cytosol)
   Genes: PHOSPHO1
   Evidence: PMID 14983068 Closed in the default model.

24. MAR00651, EC 2.7.7.14
   CTP + ethanolamine-phosphate + H+ => CDP-ethanolamine + PPi  (cytosol)
   Genes: PCYT2
   Evidence: PMID 8385107 Closed in the default model.

25. MAR00614, EC 2.7.8.1
   1,2-diacylglycerol-LD-PE pool + CDP-ethanolamine => CMP + H+ + PE-LD pool  (cytosol)
   Genes: CEPT1 or SELENOI
   Evidence: PMID 17132865 Closed in the default model.

26. MAR00642, EC 3.1.4.4
   H2O + PE-LD pool => ethanolamine + H+ + phosphatidate-LD-PE pool  (cytosol)
   Genes: PLD1 or PLD3 or PLD2 or PLD4
   Evidence: PMID 1869526 Closed in the default model.

27. MAR00598, EC 3.1.3.4
   H2O + phosphatidate-LD-PE pool => 1,2-diacylglycerol-LD-PE pool + Pi  (cytosol)
   Genes: PLPP1 or LPIN2 or PLPPR2 or PLPPR4 or PLPPR3 or LPIN3 or LPIN1 or PLPP2 or PLPP5 or PLPP3 or PLPP4
   Evidence: PMID 8403799, 9370313

28. MAR00643, EC 3.1.1.4
   H2O + PE-LD pool => 1-acyl-PE pool + H+ + fatty acid pool  (cytosol)
   Genes: PLA2G10 or PLA2G3 or PLA2G4C or PLA2G4A or PLA2G2D or PLA2G12A or PLA2G5 or PLA2G12B or PLA2G2F or PLA2G4D or PLB1 or PLA2G4F or JMJD7-PLA2G4B or PLA2G1B or PLAAT3 or PLA2G6 or PLA2G2C or PLA2G4E or PLA2G2A or PLA2G2E or PLA2G4B Closed in the default model.

29. MAR00644, EC 2.3.1.23
   1-acyl-PE pool + acyl-CoA pool => CoA + PE-LD pool  (cytosol)
   Genes: LPCAT2 or LPCAT3 or LPCAT1 or LPCAT4 Closed in the default model.

30. MAR00653, EC 2.1.1.17
   PE-LD pool + SAM => H+ + PE-NME-LD pool + SAH  (cytosol)
   Genes: PEMT

31. MAR00654, EC 2.1.1.17
   PE-NME-LD pool + SAM => H+ + PPE-NME2-LD pool + SAH  (cytosol)
   Genes: PEMT
   Evidence: PMID 12431977

32. MAR00657, EC 2.1.1.17
   PPE-NME2-LD pool + SAM => H+ + PC-LD pool + SAH  (cytosol)
   Genes: PEMT
   Evidence: PMID 12431977

33. MAR00629, EC 3.1.4.4
   H2O + PC-LD pool => choline + H+ + phosphatidate-LD-PC pool  (cytosol)
   Genes: PLD1 or PLD3 or PLD2 or PLD4 or PLD6
   Evidence: PMID 10425394, 10818442, 1869526 Closed in the default model.

34. MAR00630, EC 3.1.1.4
   H2O + PC-LD pool => 2-lysolecithin pool + H+ + fatty acid pool  (cytosol)
   Genes: PLA2G10 or PLA2G3 or PLA2G4C or PLA2G4A or PLA2G2D or PLA2G12A or PLA2G5 or PLA2G12B or PLA2G2F or PLA2G4D or PLB1 or PLA2G4F or JMJD7-PLA2G4B or PLA2G1B or PLAAT3 or PLA2G6 or PLA2G2C or PLA2G4E or PLA2G2A or PLA2G2E or PLA2G4B
   Evidence: PMID 11275266, 14744027, 7356635 Closed in the default model.

35. MAR00632, EC 2.3.1.23
   2-lysolecithin pool + acyl-CoA pool => CoA + PC-LD pool  (cytosol)
   Genes: LPCAT2 or LPCAT3 or LPCAT1 or LPCAT4 Closed in the default model.

36. MAR00634, EC 2.3.1.43
   cholesterol + PC-LD pool => 2-lysolecithin pool + cholesterol-ester pool  (cytosol)
   Genes: LCAT
   Evidence: PMID 4335615, 4340992, 9829992 Closed in the default model.

37. MAR00633, EC 3.1.1.5
   2-lysolecithin pool + H2O => H+ + sn-glycerol-3-PC + fatty acid pool  (cytosol)
   Genes: LYPLA2 or PNPLA6 or PLA2G15 or LGALS13 or CLC or PLA2G4A or LYPLA1 or PNPLA7 or PNPLA8 or PLB1 or ASPG or CLCF1

38. MAR00635, EC 3.1.4.2
   H2O + sn-glycerol-3-PC => choline + H+ + sn-glycerol-3-phosphate  (cytosol)
   Genes: GPCPD1 Closed in the default model.

39. MAR00483, EC 1.1.5.3
   sn-glycerol-3-phosphate [cytosol] + ubiquinone [mitochondria] => DHAP [cytosol] + ubiquinol [mitochondria]
   Genes: GPD2
   Evidence: PMID 11955283, 2115809, 2923620, 3338458, 340460, 8401296, 8549872, 8579375, 9171333, 9244403, 9559543 Closed in the default model.

40. MAR00478, EC 1.1.1.94
   DHAP + H+ + NADPH => NADP+ + sn-glycerol-3-phosphate  (cytosol)
   Genes: GPD1
   Evidence: PMID 16460752 Closed in the default model.

41. MAR00482, EC 1.1.5.3
   FAD + sn-glycerol-3-phosphate => DHAP + FADH2  (cytosol)
   Genes: GPD2 Closed in the default model.

42. MAR00479, EC 1.1.1.8
   DHAP + H+ + NADH => NAD+ + sn-glycerol-3-phosphate  (cytosol)
   Genes: GPD1L or GPD1
   Evidence: PMID 17045662, 7772607

43. Phosphatidyl-CMP: Glycerophosphate Phosphatidyltransferase, EC 2.7.8.11
   sn-glycerol-3-phosphate + CDP-diacylglycerol-CL pool => CMP + H+ + PGP-CL pool  (cytosol)
   Genes: PGS1
   Evidence: PMID 10799718 Closed in the default model.

44. Phosphatidylglycerol Phosphate Phosphatase (Homo Sapiens), EC 3.1.3.27
   H2O + PGP-CL pool => Pi + PG-CL pool  (cytosol)
   Genes: PTPMT1
   Evidence: PMID 10799718

45. Cardiolipin Synthase (Homo Sapiens), EC 2.3.1.21
   PG-CL pool + CDP-diacylglycerol-CL pool => CL pool + CMP + H+  (cytosol)
   Genes: CRLS1
   Evidence: PMID 10799718 Closed in the default model.

46. MAR09805, EC 3.1.4.38
   H2O + sn-glycerol-3-PC => glycerol + H+ + phosphocholine  (cytosol)
   Genes: ENPP6 Closed in the default model.

47. MAR00450, EC 2.7.1.30
   ATP + glycerol => ADP + H+ + sn-glycerol-3-phosphate  (cytosol)
   Genes: GK5 or GK2 or GK or GK3
   Evidence: PMID 15845384, 6316940 Closed in the default model.

48. Glycerophosphocholine Phosphodiesterase, EC 3.1.4.2
   H2O + sn-glycerol-3-PC => choline + H+ + Glycerol 2-Phosphate  (cytosol)
   Genes: GPCPD1
   Evidence: PMID 182119, 3829393 Closed in the default model.

49. MAR07597
   alkyl-glycerone-3-phosphate + 2 H+ + NADPH + fatty acid pool => 2-acyl-1-alkyl-sn-glycero-3-phosphate + H2O + NADP+  (cytosol) Closed in the default model.

50. MAR00645, EC 3.1.1.5
   1-acyl-PE pool + H2O => H+ + sn-glycerol-3-PE + fatty acid pool  (cytosol)
   Genes: LYPLA2 or PNPLA6 or PLA2G15 or LGALS13 or CLC or PLA2G4A or LYPLA1 or PNPLA7 or PNPLA8 or PLB1 or ASPG or CLCF1 Closed in the default model.

51. MAR00646, EC 3.1.4.2
   H2O + sn-glycerol-3-PE => ethanolamine + H+ + sn-glycerol-3-phosphate  (cytosol)
   Genes: GPCPD1 Closed in the default model.

52. MAR00615, EC 2.7.8.1
   1,2-diacylglycerol-LD-PS pool + CDP-ethanolamine => CMP + H+ + PE-PS-LD pool  (cytosol)
   Genes: CEPT1 or SELENOI
   Evidence: PMID 17132865 Closed in the default model.

53. MAR00616, EC 4.1.1.65
   CO2 + PE-PS-LD pool => H+ + PS-LD pool  (cytosol)
   Genes: PISD
   Evidence: PMID 15052332, 6859873, 9211308 Closed in the default model.

54. MAR00660, EC 3.1.4.4
   H2O + PS-LD pool => H+ + phosphatidate-LD-PS pool + serine  (cytosol)
   Genes: PLD1 or PLD3 or PLD2 or PLD4
   Evidence: PMID 11182251 Closed in the default model.

55. MAR00599, EC 3.1.3.4
   H2O + phosphatidate-LD-PS pool => 1,2-diacylglycerol-LD-PS pool + Pi  (cytosol)
   Genes: PLPP1 or LPIN2 or PLPPR2 or PLPPR4 or PLPPR3 or LPIN3 or LPIN1 or PLPP2 or PLPP5 or PLPP3 or PLPP4
   Evidence: PMID 8403799, 9370313 Closed in the default model.

56. MAR04627, EC 2.1.1.103
   ethanolamine-phosphate + SAM => H+ + N-methylethanolamine-phosphate + SAH  (cytosol)
   Genes: CYP27A1
   Evidence: PMID 2403362 Closed in the default model.

57. MAR04838, EC 2.1.1.103
   N-methylethanolamine-phosphate + SAM => 2 H+ + phosphodimethylethanolamine + SAH  (cytosol)
   Genes: CYP27A1
   Evidence: PMID 2403362 Closed in the default model.

58. MAR04839, EC 2.1.1.103
   phosphodimethylethanolamine + SAM => phosphocholine + SAH  (cytosol)
   Genes: CYP27A1
   Evidence: PMID 2403362 Closed in the default model.

59. MAR00590, EC 2.3.1.51
   1-acylglycerol-3P pool + acyl-CoA pool => CoA + phosphatidate-LD-PE pool  (cytosol)
   Genes: ABHD5 or AGPAT4 or MBOAT2 or AGPAT5 or AGPAT3 or AGPAT2 or MBOAT1 or LCLAT1 or AGPAT1
   Evidence: PMID 16620771 Closed in the default model.

60. MAR00591, EC 2.3.1.51
   1-acylglycerol-3P pool + acyl-CoA pool => CoA + phosphatidate-LD-PS pool  (cytosol)
   Genes: ABHD5 or AGPAT4 or MBOAT2 or AGPAT5 or AGPAT3 or AGPAT2 or MBOAT1 or LCLAT1 or AGPAT1
   Evidence: PMID 16620771 Closed in the default model.

61. MAR00592, EC 2.3.1.51
   1-acylglycerol-3P pool + acyl-CoA pool => CoA + phosphatidate-LD-PI pool  (cytosol)
   Genes: ABHD5 or AGPAT4 or MBOAT2 or AGPAT5 or AGPAT3 or AGPAT2 or MBOAT1 or LCLAT1 or AGPAT1
   Evidence: PMID 16620771 Closed in the default model.

62. MAR00600, EC 3.1.3.4
   H2O + phosphatidate-LD-PI pool => 1,2-diacylglycerol-LD-PI pool + Pi  (cytosol)
   Genes: PLPP1 or LPIN2 or PLPPR2 or PLPPR4 or PLPPR3 or LPIN3 or LPIN1 or PLPP2 or PLPP5 or PLPP3 or PLPP4
   Evidence: PMID 8403799, 9370313 Closed in the default model.

63. Phosphatidate Cytidylyltransferase, EC 2.7.7.41
   CTP + H+ + phosphatidate-LD-PI pool => CDP-diacylglycerol-LD-PI pool + PPi  (cytosol)
   Genes: CDS2 or CDS1 Closed in the default model.

64. MAR00607, EC 2.7.7.41
   CDP-diacylglycerol-LD-PI pool + PPi => CTP + H+ + phosphatidate-LD-PI pool  (cytosol)
   Genes: CDS2 or CDS1
   Evidence: PMID 1330695, 9370329 Closed in the default model.

65. MAR00610, EC 2.7.8.11
   CDP-diacylglycerol-LD-PI pool + inositol => CMP + H+ + PI pool  (cytosol)
   Genes: CDIPT
   Evidence: PMID 9370331 Closed in the default model.

66. MAR00593, EC 2.3.1.51
   1-acylglycerol-3P pool + acyl-CoA pool => CoA + phosphatidate-LD-SM pool  (cytosol)
   Genes: ABHD5 or AGPAT4 or MBOAT2 or AGPAT5 or AGPAT3 or AGPAT2 or MBOAT1 or LCLAT1 or AGPAT1
   Evidence: PMID 16620771 Closed in the default model.

67. MAR00601, EC 3.1.3.4
   H2O + phosphatidate-LD-SM pool => 1,2-diacylglycerol-LD-SM pool + Pi  (cytosol)
   Genes: PLPP1 or LPIN2 or PLPPR2 or PLPPR4 or PLPPR3 or LPIN3 or LPIN1 or PLPP2 or PLPP5 or PLPP3 or PLPP4
   Evidence: PMID 8403799, 9370313 Closed in the default model.

68. MAR00594, EC 2.3.1.51
   1-acylglycerol-3P-bile-PC pool + acyl-CoA-bile-PC pool => CoA + phosphatidate-bile-PC pool  (cytosol)
   Genes: ABHD5 or AGPAT4 or MBOAT2 or AGPAT5 or AGPAT3 or AGPAT2 or MBOAT1 or LCLAT1 or AGPAT1
   Evidence: PMID 16620771 Closed in the default model.

69. MAR00602, EC 3.1.3.4
   H2O + phosphatidate-bile-PC pool => 1,2-diacylglycerol-bile-PC pool + Pi  (cytosol)
   Genes: PLPP1 or LPIN2 or PLPPR2 or PLPPR4 or PLPPR3 or LPIN3 or LPIN1 or PLPP2 or PLPP5 or PLPP3 or PLPP4
   Evidence: PMID 15258914, 17463059 Closed in the default model.

70. MAR00613, EC 2.7.8.11
   CDP-diacylglycerol-LD-PI pool + inositol => CMP + H+ + PI pool  (endoplasmic reticulum)
   Genes: CDIPT
   Evidence: PMID 9370331 Closed in the default model.

71. MAR07591, EC 1.1.1.2
   NADP+ + 1-acylglycerol-3P pool <=> acylglycerone-phosphate + H+ + NADPH  (cytosol)
   Genes: AKR1A1
   Evidence: PMID 7669785

72. MAR07594, EC 2.5.1.26
   acylglycerone-phosphate + Hydroxy Alkyl Chain => alkyl-glycerone-3-phosphate + H+ + fatty acid pool  (peroxisome)
   Genes: AGPS

73. MAR07612, EC 3.1.1.47
   2-acetyl-1-alkyl-sn-glycero-3-phosphocholine + H2O => 1-organyl-2-lyso-sn-glycero-3-phosphocholine + acetate + H+  (extracellular)
   Genes: PLA2G7 Closed in the default model.

74. MAR07755, EC 2.7.1.29
   ATP + glycerone => ADP + DHAP + H+  (extracellular)
   Genes: TKFC

75. MAR08362, EC 2.3.1.6
   acetylcholine + CoA => acetyl-CoA + choline  (nucleus)
   Genes: CHAT Closed in the default model.

76. MAR08421, EC 3.1.1.7, 3.1.1.8
   acetylcholine + H2O => acetate + choline + H+  (extracellular)
   Genes: ACHE or BCHE Closed in the default model.

77. MAR08519, EC 3.1.1.47
   2-acetyl-1-alkyl-sn-glycero-3-phosphocholine + H2O => 1-alkyl-2-lysoglycerol-3-phosphocholine + acetate + H+  (extracellular)
   Genes: PLA2G7 Closed in the default model.

78. MAR08522
   1-radyl-2-acyl-sn-glycero-3-phosphocholine + H2O => 1-alkyl-2-lysoglycerol-3-phosphocholine + H+ + fatty acid pool  (cytosol) Closed in the default model.

79. MAR08521
   1-alkyl-2-lysoglycerol-3-phosphocholine + acetyl-CoA => 2-acetyl-1-alkyl-sn-glycero-3-phosphocholine + CoA  (cytosol)
   Genes: LPCAT2 or LPCAT1 or LPCAT4 Closed in the default model.

80. MAR07611, EC 3.1.1.47
   2-acetyl-1-alkyl-sn-glycero-3-phosphocholine + H2O => 1-organyl-2-lyso-sn-glycero-3-phosphocholine + acetate + H+  (cytosol)
   Genes: PAFAH1B1 or PAFAH1B3 or PAFAH2 or ASPG or PAFAH1B2 Closed in the default model.

81. MAR07613, EC 2.3.1.67
   1-organyl-2-lyso-sn-glycero-3-phosphocholine + acetyl-CoA => 2-acetyl-1-alkyl-sn-glycero-3-phosphocholine + CoA  (cytosol)
   Genes: LPCAT2 or LPCAT1 Closed in the default model.

82. MAR08518, EC 3.1.1.47
   2-acetyl-1-alkyl-sn-glycero-3-phosphocholine + H2O => 1-alkyl-2-lysoglycerol-3-phosphocholine + acetate + H+  (cytosol)
   Genes: PAFAH1B1 or PAFAH1B3 or PAFAH2 or ASPG or PAFAH1B2 Closed in the default model.

83. RE3378C, EC 1.14.14.1
   1-alkyl-2-lysoglycerol-3-phosphocholine + H2O => choline + H+ + 1-Alkyl-Sn-Glycerol 3-Phosphate  (cytosol) Closed in the default model.

84. RE3039C
   acetyl-CoA + 1-Alkyl-Sn-Glycerol 3-Phosphate <=> CoA + 1-Alkyl-2-Acetyl-Sn-Glycerol 3-Phosphate  (cytosol)

85. Alkylacetylglycerophosphatase, EC 3.1.3.59
   H2O + 1-Alkyl-2-Acetyl-Sn-Glycerol 3-Phosphate <=> 1-alkyl-2-acetyl-sn-glycerol + Pi  (cytosol)
   Evidence: PMID 8786821

86. MAR08523, EC 3.1.4.4
   H2O + PC-LD pool => choline + H+ + phosphatidate-LD-PC pool  (Golgi apparatus)
   Genes: PLD1 or PLD3 or PLD2 or PLD4 Closed in the default model.

87. Phosphatidate Cytidylyltransferase, EC 2.7.7.41
   CTP + H+ + phosphatidate-LD-PI pool => PPi + CDP-diacylglycerol-LD-PI pool  (mitochondria)
   Genes: CDS2 or CDS1 Closed in the default model.

88. Diacylglycerol Phosphate Kinase (Homo Sapiens), EC 2.7.1.107
   1,2-diacylglycerol-LD-TAG pool + ATP => ADP + H+ + phosphatidate-LD-TAG pool  (nucleus)
   Genes: DGKZ or DGKI Closed in the default model.

89. Phosphatidylethanolamine N-Methyltransferase, EC 2.1.1.17
   PE-LD pool + 3 SAM => 3 H+ + PC-LD pool + 3 SAH  (endoplasmic reticulum)
   Genes: PEMT
   Evidence: PMID 9989271

90. MAR08525, EC 3.1.4.4
   H2O + PC-LD pool => choline + H+ + phosphatidate-LD-PC pool  (endoplasmic reticulum)
   Genes: PLD1 or PLD3 or PLD2 or PLD4 Closed in the default model.

91. Phosphatidylserine Decarboxylase, EC 4.1.1.65
   H+ + PS-LD pool => CO2 + PE-LD pool  (mitochondria)
   Genes: PISD
   Evidence: PMID 15052331, 9370338 Closed in the default model.

92. Phosphatidylethanolamine N-Methyltransferase, EC 2.1.1.17
   PE-LD pool + 3 SAM => 3 H+ + 3 SAH + PC-LD pool  (mitochondria)
   Genes: PEMT
   Evidence: PMID 9989271

93. Choline Phosphatase, EC 3.1.4.4
   H2O + PC-LD pool => choline + H+ + phosphatidate-LD-PC pool  (mitochondria)
   Genes: PLD1
   Evidence: PMID 11481335, 8530346 Closed in the default model.

94. Alcohol Dehydrogenase (NADP+), EC 1.1.1.2
   alkyl-glycerone-3-phosphate + H+ + NADPH => NADP+ + 1-Alkyl-Sn-Glycerol 3-Phosphate  (cytosol)
   Genes: AKR1A1
   Evidence: PMID 3615425

Genes: GK5, GK2, GK, GK3, CHPT1, CEPT1, GPD1, GPD1L, GPD2, GPAM, GPAT3, GPAT4, GPAT2, ABHD5, AGPAT4, MBOAT2, AGPAT5, AGPAT3, AGPAT2, MBOAT1, LCLAT1, AGPAT1, CDS2, CDS1, PGS1, CRLS1, PLPP1, LPIN2, PLPPR2, PLPPR4, PLPPR3, LPIN3, LPIN1, PLPP2, PLPP5, PLPP3, PLPP4, CDIPT, SELENOI, PISD, PTDSS2, PTDSS1, PLD1, PLD3, PLD2, PLD4, PLD6, PLA2G10, PLA2G3, PLA2G4C, PLA2G4A, PLA2G2D, PLA2G12A, PLA2G5, PLA2G12B, PLA2G2F, PLA2G4D, PLB1, PLA2G4F, JMJD7-PLA2G4B, PLA2G1B, PLAAT3, PLA2G6, PLA2G2C, PLA2G4E, PLA2G2A, PLA2G2E, PLA2G4B, LPCAT2, LPCAT3, LPCAT1, LPCAT4, LYPLA2, PNPLA6, PLA2G15, LGALS13, CLC, LYPLA1, PNPLA7, PNPLA8, ASPG, CLCF1, LCAT, GPCPD1, CHKB, CHKA, PCYT1B, PCYT1A, CHAT, ACHE, BCHE, ETNK1, ETNK2, PHOSPHO1, PCYT2, PEMT, CYP27A1, AKR1A1, AGPS, PAFAH1B1, PAFAH1B3, PAFAH2, PAFAH1B2, PLA2G7, TKFC, ENPP6, DGKZ, DGKI, PTPMT1

Subsystem: Glycerophospholipid metabolism